# Nucleotide metabolism - Sinorhizobium meliloti GR4
KEGG pathway smeg01232
Organism: Sinorhizobium meliloti GR4 (Prokaryotes > Bacteria > Alphaproteobacteria > Sinorhizobium)
Projected from a reference pathway through KEGG orthologs, so not all of it need apply to this organism.
Class: Pathway map

[Guanine ribonucleotide biosynthesis, IMP => GDP,GTP (module M00050, complete in this genome)]
1) IMP => Xanthosine 5'-phosphate. IMP + NAD+ + H2O <=> Xanthosine 5'-phosphate + NADH + H+ (R01130, EC 1.1.1.205). Catalysed by IMP dehydrogenase: C770_GR4Chr0756.
2) Xanthosine 5'-phosphate => GMP. ATP + Xanthosine 5'-phosphate + Ammonia <=> AMP + Diphosphate + GMP (R01230, EC 6.3.5.2). Catalysed by GMP synthase (glutamine-hydrolysing): C770_GR4Chr0322, C770_GR4Chr3222. Alternatively: ATP + Xanthosine 5'-phosphate + L-Glutamine + H2O <=> AMP + Diphosphate + GMP + L-Glutamate (R01231, EC 6.3.5.2). Catalysed by GMP synthase (glutamine-hydrolysing): C770_GR4Chr0322, C770_GR4Chr3222.
3) GMP <=> GDP. ATP + GMP <=> ADP + GDP (R00332, EC 2.7.4.8). Catalysed by guanylate kinase: C770_GR4Chr1157.
4) GDP <=> GTP. ATP + GDP <=> ADP + GTP (R00330, EC 2.7.4.6). Catalysed by nucleoside-diphosphate kinase: C770_GR4Chr1174.

[Pyrimidine ribonucleotide biosynthesis, UMP => UDP/UTP,CDP/CTP (module M00052, complete in this genome)]
1) UMP <=> UDP. ATP + UMP <=> ADP + UDP (R00158, EC 2.7.4.22). Catalysed by uridylate kinase: C770_GR4Chr1515.
2) UDP <=> UTP. ATP + UDP <=> ADP + UTP (R00156, EC 2.7.4.6). Catalysed by nucleoside-diphosphate kinase: C770_GR4Chr1174.
3) UTP => CTP. ATP + UTP + Ammonia <=> ADP + Orthophosphate + CTP (R00571, EC 6.3.4.2). Catalysed by CTP synthase: C770_GR4Chr1460. Alternatively: ATP + UTP + L-Glutamine + H2O <=> ADP + Orthophosphate + CTP + L-Glutamate (R00573, EC 6.3.4.2). Catalysed by CTP synthase: C770_GR4Chr1460.
4) CTP <=> CDP. ATP + CDP <=> ADP + CTP (R00570, EC 2.7.4.6). Catalysed by nucleoside-diphosphate kinase: C770_GR4Chr1174.

[Adenine ribonucleotide degradation, AMP => Urate (module M00958, complete in this genome)]
1) AMP => IMP. Reaction R00181. No gene is listed for this step.
2) IMP => Inosine. IMP + H2O <=> Inosine + Orthophosphate (R01126, EC 3.1.3.5). Catalysed by 5'/3'-nucleotidase: C770_GR4Chr1552; 5'-nucleotidase / UDP-sugar diphosphatase: C770_GR4Chr2929.
3) From the substrate of step 1: AMP => Adenosine. AMP + H2O <=> Adenosine + Orthophosphate (R00183, EC 3.1.3.5). Catalysed by 5'/3'-nucleotidase: C770_GR4Chr1552; 5'-nucleotidase / UDP-sugar diphosphatase: C770_GR4Chr2929.
4) Adenosine => Inosine. Adenosine + H2O <=> Inosine + Ammonia (R01560, EC 3.5.4.4). Catalysed by adenosine deaminase: C770_GR4Chr0139; purine-nucleoside/S-methyl-5'-thioadenosine phosphorylase / adenosine deaminase: C770_GR4Chr2450.
5) Inosine <=> Hypoxanthine. Inosine + Orthophosphate <=> Hypoxanthine + alpha-D-Ribose 1-phosphate (R01863, EC 2.4.2.1). Catalysed by purine-nucleoside phosphorylase: C770_GR4Chr0136; purine-nucleoside/S-methyl-5'-thioadenosine phosphorylase / adenosine deaminase: C770_GR4Chr2450.
6) Hypoxanthine => Xanthine. Hypoxanthine + NAD+ + H2O <=> Xanthine + NADH + H+ (R01768, EC 1.17.1.4). Catalysed by xanthine dehydrogenase molybdenum-binding subunit: C770_GR4pD1462; xanthine dehydrogenase YagR molybdenum-binding subunit: C770_GR4pC0027, C770_GR4pC0320, C770_GR4pD0585, C770_GR4pD0665, C770_GR4pD1207; xanthine dehydrogenase YagS FAD-binding subunit: C770_GR4pC0028, C770_GR4pC0319, C770_GR4pD0584, C770_GR4pD0666, C770_GR4pD1206; xanthine dehydrogenase small subunit: C770_GR4pD0453, C770_GR4pD0790; xanthine dehydrogenase large subunit: C770_GR4pD0452, C770_GR4pD0789; xanthine dehydrogenase YagT iron-sulfur-binding subunit: C770_GR4pC0029, C770_GR4pC0318, C770_GR4pD0583, C770_GR4pD0667, C770_GR4pD1205.
7) Xanthine => Urate. Xanthine + NAD+ + H2O <=> Urate + NADH + H+ (R02103, EC 1.17.1.4). Catalysed by xanthine dehydrogenase molybdenum-binding subunit: C770_GR4pD1462; xanthine dehydrogenase YagR molybdenum-binding subunit: C770_GR4pC0027, C770_GR4pC0320, C770_GR4pD0585, C770_GR4pD0665, C770_GR4pD1207; xanthine dehydrogenase YagS FAD-binding subunit: C770_GR4pC0028, C770_GR4pC0319, C770_GR4pD0584, C770_GR4pD0666, C770_GR4pD1206; xanthine dehydrogenase small subunit: C770_GR4pD0453, C770_GR4pD0790; xanthine dehydrogenase large subunit: C770_GR4pD0452, C770_GR4pD0789; xanthine dehydrogenase YagT iron-sulfur-binding subunit: C770_GR4pC0029, C770_GR4pC0318, C770_GR4pD0583, C770_GR4pD0667, C770_GR4pD1205.

[Adenine ribonucleotide biosynthesis, IMP => ADP,ATP (module M00049, complete in this genome)]
1) IMP => N6-(1,2-Dicarboxyethyl)-AMP. GTP + IMP + L-Aspartate <=> GDP + Orthophosphate + N6-(1,2-Dicarboxyethyl)-AMP (R01135, EC 6.3.4.4). Catalysed by adenylosuccinate synthase: C770_GR4Chr2852.
2) N6-(1,2-Dicarboxyethyl)-AMP => AMP. N6-(1,2-Dicarboxyethyl)-AMP <=> Fumarate + AMP (R01083, EC 4.3.2.2). Catalysed by adenylosuccinate lyase: C770_GR4Chr1810.
3) AMP <=> ADP. ATP + AMP <=> 2 ADP (R00127, EC 2.7.4.3). Catalysed by adenylate kinase: C770_GR4Chr1394.
4) ADP <=> ATP. ATP + NDP <=> ADP + Nucleoside triphosphate (R00331, EC 2.7.4.6). Catalysed by nucleoside-diphosphate kinase: C770_GR4Chr1174.

[Guanine ribonucleotide degradation, GMP => Urate (module M00959, complete in this genome)]
1) GMP => Guanosine. GMP + H2O <=> Guanosine + Orthophosphate (R01227, EC 3.1.3.5). Catalysed by 5'/3'-nucleotidase: C770_GR4Chr1552; 5'-nucleotidase / UDP-sugar diphosphatase: C770_GR4Chr2929.
2) Guanosine <=> Guanine. Guanosine + Orthophosphate <=> Guanine + alpha-D-Ribose 1-phosphate (R02147, EC 2.4.2.1). Catalysed by purine-nucleoside phosphorylase: C770_GR4Chr0136; purine-nucleoside/S-methyl-5'-thioadenosine phosphorylase / adenosine deaminase: C770_GR4Chr2450.
3) Guanine => Xanthine. Guanine + H2O <=> Xanthine + Ammonia (R01676, EC 3.5.4.3). Catalysed by guanine deaminase: C770_GR4pD0448, C770_GR4pD0783.
4) Xanthine => Urate. Reaction R02103 (C770_GR4pD1462, C770_GR4pC0027, C770_GR4pC0320, C770_GR4pD0585, C770_GR4pD0665, C770_GR4pD1207, C770_GR4pC0028, C770_GR4pC0319, C770_GR4pD0584, C770_GR4pD0666, C770_GR4pD1206, C770_GR4pD0453, C770_GR4pD0790, C770_GR4pD0452, C770_GR4pD0789, C770_GR4pC0029, C770_GR4pC0318, C770_GR4pD0583, C770_GR4pD0667, C770_GR4pD1205), as in step 7 of module M00958.

[Deoxyribonucleotide biosynthesis, ADP/GDP/CDP/UDP => dATP/dGTP/dCTP/dUTP (module M00053, partly present)]
1) ADP => dADP. dADP + Thioredoxin disulfide + H2O <=> Thioredoxin + ADP (R02017, EC 1.17.4.1). Catalysed by ribonucleoside-diphosphate reductase alpha chain: C770_GR4Chr1578.
2) dADP <=> dATP. ATP + dADP <=> ADP + dATP (R01137, EC 2.7.4.6). Catalysed by nucleoside-diphosphate kinase: C770_GR4Chr1174.
3) New starting compound: GDP => dGDP. dGDP + Thioredoxin disulfide + H2O <=> GDP + Thioredoxin (R02019, EC 1.17.4.1). Catalysed by ribonucleoside-diphosphate reductase alpha chain: C770_GR4Chr1578.
4) dGDP <=> dGTP. ATP + dGDP <=> ADP + dGTP (R01857, EC 2.7.4.6). Catalysed by nucleoside-diphosphate kinase: C770_GR4Chr1174.
5) New starting compound: CDP => dCDP. dCDP + Thioredoxin disulfide + H2O <=> Thioredoxin + CDP (R02024, EC 1.17.4.1). Catalysed by ribonucleoside-diphosphate reductase alpha chain: C770_GR4Chr1578.
6) dCDP <=> dCTP. ATP + dCDP <=> ADP + dCTP (R02326, EC 2.7.4.6). Catalysed by nucleoside-diphosphate kinase: C770_GR4Chr1174.
7) New starting compound: UDP <=> dUDP. dUDP + Thioredoxin disulfide + H2O <=> Thioredoxin + UDP (R02018, EC 1.17.4.1). Catalysed by ribonucleoside-diphosphate reductase alpha chain: C770_GR4Chr1578.
8) dUDP <=> dUTP. ATP + dUDP <=> ADP + dUTP (R02331, EC 2.7.4.6). Catalysed by nucleoside-diphosphate kinase: C770_GR4Chr1174.

[Pyrimidine deoxyribonucleotide biosynthesis, UDP => dTTP (module M00938, partly present)]
1) UDP <=> dUDP. Reaction R02018 (C770_GR4Chr1578), as in step 7 of module M00053.
2) dUDP <=> dUTP. Reaction R02331 (C770_GR4Chr1174), as in step 8 of module M00053.
3) dUTP => dUMP. dUTP + H2O <=> dUMP + Diphosphate (R02100, EC 3.6.1.23). Catalysed by dUTP diphosphatase: C770_GR4Chr0353.
4) dUMP => dTMP. dUMP + 5,10-Methylenetetrahydrofolate <=> Dihydrofolate + dTMP (R02101, EC 2.1.1.45). Catalysed by thymidylate synthase: C770_GR4Chr2181.
5) dTMP => dTDP. ATP + dTMP <=> ADP + dTDP (R02094, EC 2.7.4.9). Catalysed by dTMP kinase: C770_GR4Chr1635.
6) dTDP <=> dTTP. ATP + dTDP <=> ADP + dTTP (R02093, EC 2.7.4.6). Catalysed by nucleoside-diphosphate kinase: C770_GR4Chr1174.

[Further reactions]
  AMP => Adenine. AMP + H2O <=> Adenine + D-Ribose 5-phosphate (R00182, EC 3.2.2.4). Catalysed by AMP nucleosidase: C770_GR4Chr1049.
  Adenine <=> AMP. AMP + Diphosphate <=> Adenine + 5-Phospho-alpha-D-ribose 1-diphosphate (R00190, EC 2.4.2.7). Catalysed by adenine phosphoribosyltransferase: C770_GR4Chr2466.
  Adenine => Hypoxanthine. Adenine + H2O <=> Hypoxanthine + Ammonia (R01244, EC 3.5.4.2). Catalysed by adenine deaminase: C770_GR4Chr2508, C770_GR4pD0798.
  Hypoxanthine => IMP. IMP + Diphosphate <=> Hypoxanthine + 5-Phospho-alpha-D-ribose 1-diphosphate (R01132, EC 2.4.2.8). Catalysed by hypoxanthine phosphoribosyltransferase: C770_GR4Chr2765.
  dGTP => Deoxyguanosine. dGTP + H2O <=> Deoxyguanosine + Triphosphate (R01856, EC 3.1.5.1). Catalysed by dGTPase: C770_GR4Chr1541.
  dGMP => Deoxyguanosine. dGMP + H2O <=> Deoxyguanosine + Orthophosphate (R01968, EC 3.1.3.5, 3.1.3.89). Catalysed by 5'/3'-nucleotidase: C770_GR4Chr1552; 5'-nucleotidase: C770_GR4Chr1112; 5'-nucleotidase / UDP-sugar diphosphatase: C770_GR4Chr2929.
  Deoxyguanosine <=> Guanine. Deoxyguanosine + Orthophosphate <=> Guanine + 2-Deoxy-D-ribose 1-phosphate (R01969, EC 2.4.2.1). Catalysed by purine-nucleoside phosphorylase: C770_GR4Chr0136.
  Guanine => GMP. GMP + Diphosphate <=> Guanine + 5-Phospho-alpha-D-ribose 1-diphosphate (R01229, EC 2.4.2.22, 2.4.2.8). Catalysed by hypoxanthine phosphoribosyltransferase: C770_GR4Chr2765; xanthine phosphoribosyltransferase: C770_GR4Chr1676.
  dGMP <=> dGDP. ATP + dGMP <=> ADP + dGDP (R02090, EC 2.7.4.8). Catalysed by guanylate kinase: C770_GR4Chr1157.
  Cytosine => Uracil. Cytosine + H2O <=> Uracil + Ammonia (R00974, EC 3.5.4.1). Catalysed by cytosine/creatinine deaminase: C770_GR4pC0016, C770_GR4pD1466.
  Uracil => UMP. UMP + Diphosphate <=> Uracil + 5-Phospho-alpha-D-ribose 1-diphosphate (R00966, EC 2.4.2.9). Catalysed by uracil phosphoribosyltransferase: C770_GR4Chr0138.
  UMP => Uridine. UMP + H2O <=> Uridine + Orthophosphate (R00963, EC 3.1.3.5). Catalysed by 5'/3'-nucleotidase: C770_GR4Chr1552; 5'-nucleotidase / UDP-sugar diphosphatase: C770_GR4Chr2929.
  CMP => Cytidine. CMP + H2O <=> Cytidine + Orthophosphate (R00511, EC 3.1.3.5). Catalysed by 5'/3'-nucleotidase: C770_GR4Chr1552; 5'-nucleotidase / UDP-sugar diphosphatase: C770_GR4Chr2929.
  CMP <=> CDP. ATP + CMP <=> ADP + CDP (R00512, EC 2.7.4.25). Catalysed by CMP/dCMP kinase: C770_GR4Chr0263.
  Cytidine => Uridine. Cytidine + H2O <=> Uridine + Ammonia (R01878, EC 3.5.4.5). Catalysed by cytidine deaminase: C770_GR4Chr0135.
  dUMP => dUDP. ATP + dUMP <=> ADP + dUDP (R02098, EC 2.7.4.9). Catalysed by dTMP kinase: C770_GR4Chr1635.
  dUMP => Deoxyuridine. dUMP + H2O <=> Deoxyuridine + Orthophosphate (R02102, EC 3.1.3.5, 3.1.3.89). Catalysed by 5'/3'-nucleotidase: C770_GR4Chr1552; 5'-nucleotidase: C770_GR4Chr1112; 5'-nucleotidase / UDP-sugar diphosphatase: C770_GR4Chr2929.
  Deoxyuridine => dUMP. ATP + Deoxyuridine <=> ADP + dUMP (R02099, EC 2.7.1.21). Catalysed by thymidine kinase: C770_GR4Chr2500.
  dCMP => Deoxycytidine. dCMP + H2O <=> Deoxycytidine + Orthophosphate (R01664, EC 3.1.3.5, 3.1.3.89). Catalysed by 5'/3'-nucleotidase: C770_GR4Chr1552; 5'-nucleotidase: C770_GR4Chr1112; 5'-nucleotidase / UDP-sugar diphosphatase: C770_GR4Chr2929.
  dCMP <=> dCDP. ATP + dCMP <=> ADP + dCDP (R01665, EC 2.7.4.25). Catalysed by CMP/dCMP kinase: C770_GR4Chr0263.
  Deoxycytidine => Deoxyuridine. Deoxycytidine + H2O <=> Deoxyuridine + Ammonia (R02485, EC 3.5.4.5). Catalysed by cytidine deaminase: C770_GR4Chr0135.
  dCTP => dUTP. dCTP + H2O <=> dUTP + Ammonia (R02325, EC 3.5.4.13). Catalysed by dCTP deaminase: C770_GR4Chr0520.
  dTMP => Thymidine. dTMP + H2O <=> Thymidine + Orthophosphate (R01569, EC 3.1.3.5, 3.1.3.89). Catalysed by 5'/3'-nucleotidase: C770_GR4Chr1552; 5'-nucleotidase: C770_GR4Chr1112; 5'-nucleotidase / UDP-sugar diphosphatase: C770_GR4Chr2929.
  Thymidine => dTMP. ATP + Thymidine <=> ADP + dTMP (R01567, EC 2.7.1.21). Catalysed by thymidine kinase: C770_GR4Chr2500.
  Thymidine <=> Thymine. Thymidine + Orthophosphate <=> Thymine + 2-Deoxy-D-ribose 1-phosphate (R01570, EC 2.4.2.4). Catalysed by thymidine phosphorylase: C770_GR4Chr0137.
  dTTP => dTMP. dTTP + H2O <=> dTMP + Diphosphate (R11323, EC 3.6.1.9, 3.6.1.-). Catalysed by nucleoside triphosphate diphosphatase: C770_GR4Chr1486; nucleoside triphosphate pyrophosphatase: C770_GR4Chr0003, C770_GR4Chr0601.
  Adenosine <=> Adenine. Adenosine + Orthophosphate <=> Adenine + alpha-D-Ribose 1-phosphate (R01561, EC 2.4.2.1). Catalysed by purine-nucleoside phosphorylase: C770_GR4Chr0136; purine-nucleoside/S-methyl-5'-thioadenosine phosphorylase / adenosine deaminase: C770_GR4Chr2450.
  Xanthine => Xanthosine 5'-phosphate. Xanthosine 5'-phosphate + Diphosphate <=> Xanthine + 5-Phospho-alpha-D-ribose 1-diphosphate (R02142, EC 2.4.2.22, 2.4.2.8). Catalysed by hypoxanthine phosphoribosyltransferase: C770_GR4Chr2765; xanthine phosphoribosyltransferase: C770_GR4Chr1676.
  Xanthosine 5'-phosphate => Xanthosine. Xanthosine 5'-phosphate + H2O <=> Xanthosine + Orthophosphate (R02719, EC 3.1.3.5). Catalysed by 5'/3'-nucleotidase: C770_GR4Chr1552; 5'-nucleotidase / UDP-sugar diphosphatase: C770_GR4Chr2929.
  Xanthosine <=> Xanthine. Xanthosine + Orthophosphate <=> Xanthine + alpha-D-Ribose 1-phosphate (R02297, EC 2.4.2.1). Catalysed by purine-nucleoside phosphorylase: C770_GR4Chr0136.
  ATP => AMP. ATP + H2O <=> AMP + Diphosphate (R00087, EC 3.6.1.9). Catalysed by nucleoside triphosphate diphosphatase: C770_GR4Chr1486.
  GTP => GMP. GTP + H2O <=> GMP + Diphosphate (R00426, EC 3.6.1.9). Catalysed by nucleoside triphosphate diphosphatase: C770_GR4Chr1486.
  UTP => UMP. UTP + H2O <=> UMP + Diphosphate (R00662, EC 3.6.1.9, 3.6.1.-). Catalysed by nucleoside triphosphate diphosphatase: C770_GR4Chr1486; nucleoside triphosphate pyrophosphatase: C770_GR4Chr0003, C770_GR4Chr0601.
  CTP => CMP. CTP + H2O <=> CMP + Diphosphate (R00515, EC 3.6.1.9, 3.6.1.-). Catalysed by nucleoside triphosphate diphosphatase: C770_GR4Chr1486; nucleoside triphosphate pyrophosphatase: C770_GR4Chr0003, C770_GR4Chr0601.
  XTP => Xanthosine 5'-phosphate. XTP + H2O <=> Xanthosine 5'-phosphate + Diphosphate (R02720, EC 3.6.1.66). Catalysed by XTP/dITP diphosphohydrolase: C770_GR4Chr0383.
  dIDP <=> dITP. ATP + dIDP <=> ADP + dITP (R03530, EC 2.7.4.6). Catalysed by nucleoside-diphosphate kinase: C770_GR4Chr1174.
  dITP => 2'-Deoxyinosine 5'-phosphate. dITP + H2O <=> 2'-Deoxyinosine 5'-phosphate + Diphosphate (R03531, EC 3.6.1.66). Catalysed by XTP/dITP diphosphohydrolase: C770_GR4Chr0383.
  2'-Deoxyinosine 5'-phosphate => Deoxyinosine. 2'-Deoxyinosine 5'-phosphate + H2O <=> Deoxyinosine + Orthophosphate (R12958, EC 3.1.3.5, 3.1.3.89). Catalysed by 5'/3'-nucleotidase: C770_GR4Chr1552; 5'-nucleotidase: C770_GR4Chr1112; 5'-nucleotidase / UDP-sugar diphosphatase: C770_GR4Chr2929.
  Deoxyinosine <=> Hypoxanthine. Deoxyinosine + Orthophosphate <=> Hypoxanthine + 2-Deoxy-D-ribose 1-phosphate (R02748, EC 2.4.2.1). Catalysed by purine-nucleoside phosphorylase: C770_GR4Chr0136.
  IDP <=> ITP. ATP + IDP <=> ADP + ITP (R00722, EC 2.7.4.6). Catalysed by nucleoside-diphosphate kinase: C770_GR4Chr1174.
  dAMP <=> dADP. ATP + dAMP <=> ADP + dADP (R01547, EC 2.7.4.3). Catalysed by adenylate kinase: C770_GR4Chr1394.
  dAMP => Deoxyadenosine. dAMP + H2O <=> Deoxyadenosine + Orthophosphate (R02088, EC 3.1.3.5, 3.1.3.89). Catalysed by 5'/3'-nucleotidase: C770_GR4Chr1552; 5'-nucleotidase: C770_GR4Chr1112; 5'-nucleotidase / UDP-sugar diphosphatase: C770_GR4Chr2929.
  Deoxyadenosine => Deoxyinosine. Deoxyadenosine + H2O <=> Deoxyinosine + Ammonia (R02556, EC 3.5.4.4). Catalysed by adenosine deaminase: C770_GR4Chr0139.
  Deoxyadenosine <=> Adenine. Deoxyadenosine + Orthophosphate <=> Adenine + 2-Deoxy-D-ribose 1-phosphate (R02557, EC 2.4.2.1). Catalysed by purine-nucleoside phosphorylase: C770_GR4Chr0136.

[Modules complete in this genome]
  Adenine ribonucleotide biosynthesis, IMP => ADP,ATP (M00049)
  Guanine ribonucleotide biosynthesis, IMP => GDP,GTP (M00050)
  Pyrimidine ribonucleotide biosynthesis, UMP => UDP/UTP,CDP/CTP (M00052)
  Guanine ribonucleotide degradation, GMP => Urate (M00959)
  Adenine ribonucleotide degradation, AMP => Urate (M00958)
